Styrene degradation in Hutsoniella sourekii ATCC 700629
Subsystem of 1408438.3 (emmamglass/ProbioticsAndWomensHealth), a genome-scale metabolic model of Hutsoniella sourekii ATCC 700629. It holds 3 reactions and 5 genes.
The model file names no subsystems; reactions are grouped by the subsystem or pathway that their identifiers have in BiGG, VMH, KEGG or MetaCyc, so a group may be only a fragment of its pathway.
The model names genes by KEGG entries, such as lagg:B0E33_10030. These are probably homologs, not this organism's own genes.

- Acrylamide + H2O -> Acrylate + NH3 in the cytosol. Acrylamidase (EC 3.5.1.4), encoded by lagg:B0E33_10030 or abae:CL176_08690 or vei:Veis_0353.
- 3-Vinylcatechol + O2 -> 2-Hydroxy-6-oxoocta-2,4,7-trienoate + H+ in the cytosol. rxn03704 (EC 1.13.11.2), encoded by abae:CL176_09120.
- Acetate + Lactoyl-CoA <-> Acetyl-CoA + L-Lactate in the cytosol. rxn03798 (EC 2.8.3.1), encoded by aur:HMPREF9243_1161.

Genes: lagg:B0E33_10030, abae:CL176_08690, vei:Veis_0353, abae:CL176_09120, aur:HMPREF9243_1161